communityA_717962_3_modelXA_1000569_4_model (LuisSoares/MMinte): Transport (part 1 of 2)
Organism: Pseudocoprococcus catus GD/7
326 reactions and 189 genes.
The model file names no subsystems; reactions are grouped by the subsystem or pathway that their identifiers have in BiGG, VMH, KEGG or MetaCyc, so a group may be only a fragment of its pathway.

1. nitrite transport in via proton symport reversible (modelA_rxn05625_c0)
   H [extracellular_0] + Nitrite [extracellular_0] <=> H [cytosol_0] + Nitrite [cytosol_0]
   Genes: RefSeq_._717962_._3_._FP929038_._CDS_._3005415_._3006014_._fwd

2. L methionine R oxide transport via ABC system (modelA_rxn05614_c0)
   H2O [cytosol_0] + ATP [cytosol_0] + L methionine R oxide [extracellular_0] => ADP [cytosol_0] + Phosphate [cytosol_0] + H [cytosol_0] + L methionine R oxide [cytosol_0]
   Genes: ((fig|717962.3.peg.2415) or (fig|717962.3.peg.585)) and ((fig|717962.3.peg.2416) or (fig|717962.3.peg.584)) and unknown gene

3. Lead Pb2 ABC transporter (modelA_rxn10344_c0)
   H2O [cytosol_0] + ATP [cytosol_0] + Pb [cytosol_0] => ADP [cytosol_0] + Phosphate [cytosol_0] + H [cytosol_0] + Pb [extracellular_0]
   Genes: (fig|717962.3.peg.2139) or (fig|717962.3.peg.38) or (fig|717962.3.peg.3093) or (fig|717962.3.peg.452) or (fig|717962.3.peg.81)

4. EX Pb (modelA_EX_cpd04097_e0)
   Pb [extracellular_0] <=> Pb [compartment u]

5. EX Pb (modelB_EX_cpd04097_e0)
   Pb [extracellular_0] <=> Pb [compartment u]

6. TRANS RXNBWI 115637cemaizeexpGLY (modelA_rxn05582_c0)
   Glycine [extracellular_0] + H [extracellular_0] <=> Glycine [cytosol_0] + H [cytosol_0]
   Genes: RefSeq_._717962_._3_._FP929038_._CDS_._436565_._438100_._fwd

7. arsenobetaine transport in via proton symport (modelA_rxn05505_c0)
   H [extracellular_0] + ARSENOBETAINE [extracellular_0] <=> H [cytosol_0] + ARSENOBETAINE [cytosol_0]
   Genes: fig|717962.3.peg.226

8. oligopeptide transporting ATPase (modelA_rxn05542_c0)
   H2O [cytosol_0] + ATP [cytosol_0] + L alanylglycine [extracellular_0] => ADP [cytosol_0] + Phosphate [cytosol_0] + H [cytosol_0] + L alanylglycine [cytosol_0]
   Genes: ((fig|717962.3.peg.2317) or (fig|717962.3.peg.2638) or (fig|717962.3.peg.2707) or (fig|717962.3.peg.2308) or (fig|717962.3.peg.2742) or (fig|717962.3.peg.174) or (fig|717962.3.peg.159) or (fig|717962.3.peg.901)) or ((fig|717962.3.peg.2705) or (fig|717962.3.peg.2636)) or ((fig|717962.3.peg.2741) or (fig|717962.3.peg.2309) or (fig|717962.3.peg.2706) or (fig|717962.3.peg.2637) or (fig|717962.3.peg.2318) or (fig|717962.3.peg.1434) or (fig|717962.3.peg.900) or (fig|717962.3.peg.173) or (fig|717962.3.peg.158)) or ((fig|717962.3.peg.169) or (fig|717962.3.peg.1431)) or ((fig|717962.3.peg.2708) or (fig|717962.3.peg.2634) or (fig|717962.3.peg.2319) or (fig|717962.3.peg.899))

9. Dipeptide transport via ABC system ala thr (modelA_rxn05545_c0)
   H2O [cytosol_0] + ATP [cytosol_0] + ala L Thr L [extracellular_0] => ADP [cytosol_0] + Phosphate [cytosol_0] + H [cytosol_0] + ala L Thr L [cytosol_0]
   Genes: ((fig|717962.3.peg.2317) or (fig|717962.3.peg.2638) or (fig|717962.3.peg.2707) or (fig|717962.3.peg.2308) or (fig|717962.3.peg.2742) or (fig|717962.3.peg.174) or (fig|717962.3.peg.159) or (fig|717962.3.peg.901)) or ((fig|717962.3.peg.2705) or (fig|717962.3.peg.2636)) or ((fig|717962.3.peg.2741) or (fig|717962.3.peg.2309) or (fig|717962.3.peg.2706) or (fig|717962.3.peg.2637) or (fig|717962.3.peg.2318) or (fig|717962.3.peg.1434) or (fig|717962.3.peg.900) or (fig|717962.3.peg.173) or (fig|717962.3.peg.158)) or ((fig|717962.3.peg.169) or (fig|717962.3.peg.1431)) or ((fig|717962.3.peg.2708) or (fig|717962.3.peg.2634) or (fig|717962.3.peg.2319) or (fig|717962.3.peg.899))

10. Dipeptide transport via ABC system ala glu (modelA_rxn05541_c0)
   H2O [cytosol_0] + ATP [cytosol_0] + ala L glu L [extracellular_0] => ADP [cytosol_0] + Phosphate [cytosol_0] + H [cytosol_0] + ala L glu L [cytosol_0]
   Genes: ((fig|717962.3.peg.2317) or (fig|717962.3.peg.2638) or (fig|717962.3.peg.2707) or (fig|717962.3.peg.2308) or (fig|717962.3.peg.2742) or (fig|717962.3.peg.174) or (fig|717962.3.peg.159) or (fig|717962.3.peg.901)) or ((fig|717962.3.peg.2705) or (fig|717962.3.peg.2636)) or ((fig|717962.3.peg.2741) or (fig|717962.3.peg.2309) or (fig|717962.3.peg.2706) or (fig|717962.3.peg.2637) or (fig|717962.3.peg.2318) or (fig|717962.3.peg.1434) or (fig|717962.3.peg.900) or (fig|717962.3.peg.173) or (fig|717962.3.peg.158)) or ((fig|717962.3.peg.169) or (fig|717962.3.peg.1431)) or ((fig|717962.3.peg.2708) or (fig|717962.3.peg.2634) or (fig|717962.3.peg.2319) or (fig|717962.3.peg.899))

11. salicin transport via PEP Pyr PTS (modelA_rxn05647_c0)
   Phosphoenolpyruvate [cytosol_0] + Salicin [extracellular_0] <=> Pyruvate [cytosol_0] + Salicin 6P [cytosol_0]
   Genes: unknown genes and (fig|717962.3.peg.1176) and unknown genes

12. D glucosamine transport via PEP Pyr PTS (modelA_rxn05569_c0)
   Phosphoenolpyruvate [cytosol_0] + GLUM [extracellular_0] <=> Pyruvate [cytosol_0] + D Glucosamine phosphate [cytosol_0]
   Genes: unknown gene and (fig|717962.3.peg.1176)

13. D fructose transport via PEP Pyr PTS (modelA_rxn05560_c0)
   Phosphoenolpyruvate [cytosol_0] + D Fructose [extracellular_0] <=> Pyruvate [cytosol_0] + D fructose 1 phosphate [cytosol_0]
   Genes: unknown gene and (fig|717962.3.peg.1176) and (fig|717962.3.peg.1173) and (fig|717962.3.peg.1173) and (fig|717962.3.peg.1173)

14. mannitol transport via PEP Pyr PTS (modelA_rxn05617_c0)
   Phosphoenolpyruvate [cytosol_0] + D Mannitol [extracellular_0] <=> Pyruvate [cytosol_0] + D mannitol 1 phosphate [cytosol_0]
   Genes: unknown genes and (fig|717962.3.peg.1176) and (fig|717962.3.peg.1294) and (fig|717962.3.peg.1294)

15. maltose transport via PEP Pyr PTS (modelA_rxn05607_c0)
   Phosphoenolpyruvate [cytosol_0] + Maltose [extracellular_0] <=> Pyruvate [cytosol_0] + maltose 6 phosphate [cytosol_0]
   Genes: unknown gene and (fig|717962.3.peg.1176) and unknown genes

16. sucrose transport via PEP Pyr PTS (modelA_rxn05655_c0)
   Phosphoenolpyruvate [cytosol_0] + Sucrose [extracellular_0] <=> Pyruvate [cytosol_0] + 6 Phosphosucrose [cytosol_0]
   Genes: unknown gene and (fig|717962.3.peg.1176) and unknown genes

17. Galactitol transport via PEP Pyr PTS (modelA_rxn05567_c0)
   Phosphoenolpyruvate [cytosol_0] + Dulcose [extracellular_0] <=> Pyruvate [cytosol_0] + Galactitol 1 phosphate [cytosol_0]
   Genes: unknown genes and (fig|717962.3.peg.1176) and unknown genes

18. N Acetyl D glucosamine transport via PEP Pyr PTS (modelA_rxn05485_c0)
   Phosphoenolpyruvate [cytosol_0] + N Acetyl D glucosamine [extracellular_0] <=> Pyruvate [cytosol_0] + N Acetyl D glucosamine 6 phosphate [cytosol_0]
   Genes: unknown genes and (fig|717962.3.peg.1176) and unknown gene

19. arbutin transport via PEP Pyr PTS (modelA_rxn05501_c0)
   Phosphoenolpyruvate [cytosol_0] + Ursin [extracellular_0] <=> Pyruvate [cytosol_0] + Arbutin 6P [cytosol_0]
   Genes: unknown genes and (fig|717962.3.peg.1176) and unknown genes

20. D sorbitol transport via PEP Pyr PTS periplasm (modelA_rxn10184_c0)
   Phosphoenolpyruvate [cytosol_0] + Sorbitol [extracellular_0] <=> Pyruvate [cytosol_0] + Sorbitol 6 phosphate [cytosol_0]
   Genes: unknown gene and (fig|717962.3.peg.1176) and unknown genes

21. D mannose transport via PEP Pyr PTS (modelA_rxn05610_c0)
   Phosphoenolpyruvate [cytosol_0] + D Mannose [extracellular_0] <=> Pyruvate [cytosol_0] + D mannose 6 phosphate [cytosol_0]
   Genes: unknown genes and (fig|717962.3.peg.1176) and unknown gene

22. D glucose transport via PEP Pyr PTS (modelA_rxn05226_c0)
   D Glucose [extracellular_0] + Phosphoenolpyruvate [cytosol_0] <=> Pyruvate [cytosol_0] + D glucose 6 phosphate [cytosol_0]
   Genes: ((fig|717962.3.peg.454) and (fig|717962.3.peg.454) and ((fig|717962.3.peg.2484) or (fig|717962.3.peg.454))) or (unknown gene and (fig|717962.3.peg.454) and (fig|717962.3.peg.454) and (fig|717962.3.peg.1176) and ((fig|717962.3.peg.2484) or (fig|717962.3.peg.454)))

23. trehalose transport via PEP Pyr PTS (modelA_rxn02005_c0)
   Phosphoenolpyruvate [cytosol_0] + TRHL [extracellular_0] <=> Pyruvate [cytosol_0] + Trehalose 6 phosphate [cytosol_0]
   Genes: unknown genes and (fig|717962.3.peg.1176) and unknown gene

24. Cadmium translocating P type ATPase (modelA_rxn05516_c0)
   H2O [cytosol_0] + ATP [cytosol_0] + Cd2 [cytosol_0] => ADP [cytosol_0] + Phosphate [cytosol_0] + H [cytosol_0] + Cd2 [extracellular_0]
   Genes: (fig|717962.3.peg.2139) or (fig|717962.3.peg.38) or (fig|717962.3.peg.3093) or (fig|717962.3.peg.452) or (fig|717962.3.peg.81)

25. EX Cd2 (modelA_EX_cpd01012_e0)
   Cd2 [extracellular_0] <=> Cd2+ [compartment u]

26. EX Cd2 (modelB_EX_cpd01012_e0)
   Cd2 [extracellular_0] <=> Cd2+ [compartment u]

27. ABC 5 RXNcp (modelA_rxn10147_c0)
   H2O [cytosol_0] + ATP [cytosol_0] + Cbl [extracellular_0] => ADP [cytosol_0] + Phosphate [cytosol_0] + H [cytosol_0] + Cbl [cytosol_0]
   Genes: unknown gene and (fig|717962.3.peg.837) and (fig|717962.3.peg.836) and (fig|717962.3.peg.835)

28. TRANS RXNBWI 115401cemaizeexpOH (modelA_rxn05319_c0)
   H2O [cytosol_0] => H2O [extracellular_0]
   Genes: unknown gene

29. Naglutamate symport (modelA_rxn05298_c0)
   L Glutamate [extracellular_0] + Na [extracellular_0] <=> L Glutamate [cytosol_0] + Na [cytosol_0]
   Genes: (fig|717962.3.peg.344) or (fig|717962.3.peg.2641)

30. TRANS RXNBWI 115637cemaizeexpGLT (modelA_rxn05297_c0)
   L Glutamate [extracellular_0] + H [extracellular_0] <=> L Glutamate [cytosol_0] + H [cytosol_0]
   Genes: (fig|717962.3.peg.344) or (fig|717962.3.peg.2641)

31. TRANS RXN 117cp (modelA_rxn10180_c0)
   PAN [extracellular_0] + Na [extracellular_0] <=> PAN [cytosol_0] + Na [cytosol_0]
   Genes: fig|717962.3.peg.2593

32. TRANS RXNBWI 115525cemaizeexpNA (modelA_rxn05209_c0)
   H [cytosol_0] + Na [extracellular_0] <=> H [extracellular_0] + Na [cytosol_0]
   Genes: ((fig|717962.3.peg.133) or RefSeq.717962.3.FP929038.CDS.3255466.3256713.fwd) or ((fig|717962.3.peg.3091) and ((fig|717962.3.peg.133) or RefSeq.717962.3.FP929038.CDS.3255466.3256713.fwd))

33. phosphate transport inout via three Na symporter (modelA_rxn05313_c0)
   Phosphate [extracellular_0] + 3 Na [extracellular_0] <=> Phosphate [cytosol_0] + 3 Na [cytosol_0]
   Genes: (fig|717962.3.peg.2208) or (fig|717962.3.peg.458) or (fig|717962.3.peg.2209)

34. nonpolar amino acid transporting ATPase (modelA_rxn05161_c0)
   H2O [cytosol_0] + ATP [cytosol_0] + L Leucine [extracellular_0] => ADP [cytosol_0] + Phosphate [cytosol_0] + H [cytosol_0] + L Leucine [cytosol_0]
   Genes: (fig|717962.3.peg.1154) or (fig|717962.3.peg.1150) or (fig|717962.3.peg.1152) or (fig|717962.3.peg.1153) or (fig|717962.3.peg.1151)

35. TRANS RXNBWI 115637cemaizeexpLEU (modelA_rxn05243_c0)
   H [extracellular_0] + L Leucine [extracellular_0] <=> H [cytosol_0] + L Leucine [cytosol_0]
   Genes: fig|717962.3.peg.578

36. chromate transport out via proton antiport (modelA_rxn05526_c0)
   H [extracellular_0] + chromate [cytosol_0] <=> H [cytosol_0] + chromate [extracellular_0]
   Genes: (fig|717962.3.peg.2702) or (fig|717962.3.peg.2701)

37. EX chromate (modelA_EX_cpd11595_e0)
   chromate [extracellular_0] <=> chromate [compartment u]

38. EX chromate (modelB_EX_cpd11595_e0)
   chromate [extracellular_0] <=> chromate [compartment u]

39. oligopeptide transporting ATPase (modelA_rxn05539_c0)
   H2O [cytosol_0] + ATP [cytosol_0] + Cys Gly [extracellular_0] => ADP [cytosol_0] + Phosphate [cytosol_0] + H [cytosol_0] + Cys Gly [cytosol_0]
   Genes: ((fig|717962.3.peg.2317) or (fig|717962.3.peg.2638) or (fig|717962.3.peg.2707) or (fig|717962.3.peg.2308) or (fig|717962.3.peg.2742) or (fig|717962.3.peg.174) or (fig|717962.3.peg.159) or (fig|717962.3.peg.901)) or ((fig|717962.3.peg.2705) or (fig|717962.3.peg.2636)) or ((fig|717962.3.peg.2741) or (fig|717962.3.peg.2309) or (fig|717962.3.peg.2706) or (fig|717962.3.peg.2637) or (fig|717962.3.peg.2318) or (fig|717962.3.peg.1434) or (fig|717962.3.peg.900) or (fig|717962.3.peg.173) or (fig|717962.3.peg.158)) or ((fig|717962.3.peg.169) or (fig|717962.3.peg.1431)) or ((fig|717962.3.peg.2708) or (fig|717962.3.peg.2634) or (fig|717962.3.peg.2319) or (fig|717962.3.peg.899))

40. transport of r 3 hydroxybutanoate extraorganism cytosolpassive (modelA_rxn12405_c0)
   R 3 Hydroxybutanoate [extracellular_0] <=> R 3 Hydroxybutanoate [cytosol_0]
   Genes: (fig|717962.3.peg.67) or (fig|717962.3.peg.55) or (fig|717962.3.peg.2601) or (fig|717962.3.peg.2955)

41. TRANS RXN 173ce (modelA_rxn05466_c0)
   NH3 [extracellular_0] <=> NH3 [cytosol_0]
   Genes: (fig|717962.3.peg.2779) or RefSeq.717962.3.FP929038.CDS.2951829.2953073.rev

42. iron II transport via ABC system (modelA_rxn05555_c0)
   H2O [cytosol_0] + ATP [cytosol_0] + Fe2 [extracellular_0] => ADP [cytosol_0] + Phosphate [cytosol_0] + H [cytosol_0] + Fe2 [cytosol_0]
   Genes: (fig|717962.3.peg.3111) or (fig|717962.3.peg.2618)

43. oligopeptide transporting ATPase (modelA_rxn05535_c0)
   H2O [cytosol_0] + ATP [cytosol_0] + Gly Met [extracellular_0] => ADP [cytosol_0] + Phosphate [cytosol_0] + H [cytosol_0] + Gly Met [cytosol_0]
   Genes: ((fig|717962.3.peg.2317) or (fig|717962.3.peg.2638) or (fig|717962.3.peg.2707) or (fig|717962.3.peg.2308) or (fig|717962.3.peg.2742) or (fig|717962.3.peg.174) or (fig|717962.3.peg.159) or (fig|717962.3.peg.901)) or ((fig|717962.3.peg.2705) or (fig|717962.3.peg.2636)) or ((fig|717962.3.peg.2741) or (fig|717962.3.peg.2309) or (fig|717962.3.peg.2706) or (fig|717962.3.peg.2637) or (fig|717962.3.peg.2318) or (fig|717962.3.peg.1434) or (fig|717962.3.peg.900) or (fig|717962.3.peg.173) or (fig|717962.3.peg.158)) or ((fig|717962.3.peg.169) or (fig|717962.3.peg.1431)) or ((fig|717962.3.peg.2708) or (fig|717962.3.peg.2634) or (fig|717962.3.peg.2319) or (fig|717962.3.peg.899))

44. phosphate transporting ATPase (modelA_rxn05145_c0)
   H2O [cytosol_0] + ATP [cytosol_0] + Phosphate [extracellular_0] <=> ADP [cytosol_0] + 2 Phosphate [cytosol_0] + H [cytosol_0]
   Genes: (fig|717962.3.peg.571) and (fig|717962.3.peg.569) and (fig|717962.3.peg.570) and (fig|717962.3.peg.568)

45. nonpolar amino acid transporting ATPase (modelA_rxn05219_c0)
   H2O [cytosol_0] + ATP [cytosol_0] + L Methionine [extracellular_0] => ADP [cytosol_0] + Phosphate [cytosol_0] + L Methionine [cytosol_0] + H [cytosol_0]
   Genes: ((fig|717962.3.peg.2415) or (fig|717962.3.peg.585)) and ((fig|717962.3.peg.2416) or (fig|717962.3.peg.584)) and unknown gene

46. cytochrome oxidase bo3 ubiquinol 8 25 protons (modelA_rxn10113_c0)
   0.5 O2 [cytosol_0] + 2.5 H [cytosol_0] + Ubiquinol 8 [cytosol_0] => H2O [cytosol_0] + 2.5 H [extracellular_0] + Ubiquinone 8 [cytosol_0]
   Genes: unknown gene and ((fig|717962.3.peg.721) or (fig|717962.3.peg.2800)) and unknown genes

47. zinc transport via ABC system (modelA_rxn05150_c0)
   H2O [cytosol_0] + ATP [cytosol_0] + Zn2 [extracellular_0] => ADP [cytosol_0] + Phosphate [cytosol_0] + Zn2 [cytosol_0] + H [cytosol_0]
   Genes: (fig|717962.3.peg.2969) and unknown genes

48. oligopeptide transporting ATPase (modelA_rxn05533_c0)
   H2O [cytosol_0] + ATP [cytosol_0] + ala L asp L [extracellular_0] => ADP [cytosol_0] + Phosphate [cytosol_0] + H [cytosol_0] + ala L asp L [cytosol_0]
   Genes: ((fig|717962.3.peg.2317) or (fig|717962.3.peg.2638) or (fig|717962.3.peg.2707) or (fig|717962.3.peg.2308) or (fig|717962.3.peg.2742) or (fig|717962.3.peg.174) or (fig|717962.3.peg.159) or (fig|717962.3.peg.901)) or ((fig|717962.3.peg.2705) or (fig|717962.3.peg.2636)) or ((fig|717962.3.peg.2741) or (fig|717962.3.peg.2309) or (fig|717962.3.peg.2706) or (fig|717962.3.peg.2637) or (fig|717962.3.peg.2318) or (fig|717962.3.peg.1434) or (fig|717962.3.peg.900) or (fig|717962.3.peg.173) or (fig|717962.3.peg.158)) or ((fig|717962.3.peg.169) or (fig|717962.3.peg.1431)) or ((fig|717962.3.peg.2708) or (fig|717962.3.peg.2634) or (fig|717962.3.peg.2319) or (fig|717962.3.peg.899))

49. NADH dehydrogenase menaquinone 8 2 protons (modelA_rxn10123_c0)
   NADH [cytosol_0] + 3 H [cytosol_0] + Menaquinone 8 [cytosol_0] => NAD [cytosol_0] + 2 H [extracellular_0] + Menaquinol 8 [cytosol_0]
   Genes: fig|717962.3.peg.101

50. TRANS RXNBWI 115637cemaizeexpILE (modelA_rxn05244_c0)
   H [extracellular_0] + L Isoleucine [extracellular_0] <=> H [cytosol_0] + L Isoleucine [cytosol_0]
   Genes: fig|717962.3.peg.578

51. NADH dehydrogenase demethylmenaquinone 8 28 protons (modelA_rxn10124_c0)
   NADH [cytosol_0] + 3.8 H [cytosol_0] + 2 Demethylmenaquinone 8 [cytosol_0] <=> NAD [cytosol_0] + 2.8 H [extracellular_0] + 2 Demethylmenaquinol 8 [cytosol_0]
   Genes: fig|717962.3.peg.101

52. ATP phosphohydrolase taurine importing (modelA_rxn05172_c0)
   H2O [cytosol_0] + ATP [cytosol_0] + Taurine [extracellular_0] => ADP [cytosol_0] + Phosphate [cytosol_0] + H [cytosol_0] + Taurine [cytosol_0]
   Genes: RefSeq_._717962_._3_._FP929038_._CDS_._1392712_._1393812_._rev or RefSeq_._717962_._3_._FP929038_._CDS_._1375089_._1376183_._fwd or RefSeq_._717962_._3_._FP929038_._CDS_._3338253_._3339254_._rev

53. Gly Phe ABC transporters (modelA_rxn12850_c0)
   H2O [cytosol_0] + ATP [cytosol_0] + Gly Phe [extracellular_0] => ADP [cytosol_0] + Phosphate [cytosol_0] + H [cytosol_0] + Gly Phe [cytosol_0]
   Genes: ((fig|717962.3.peg.2317) or (fig|717962.3.peg.2638) or (fig|717962.3.peg.2707) or (fig|717962.3.peg.2308) or (fig|717962.3.peg.2742) or (fig|717962.3.peg.174) or (fig|717962.3.peg.159) or (fig|717962.3.peg.901)) or ((fig|717962.3.peg.2705) or (fig|717962.3.peg.2636)) or ((fig|717962.3.peg.2741) or (fig|717962.3.peg.2309) or (fig|717962.3.peg.2706) or (fig|717962.3.peg.2637) or (fig|717962.3.peg.2318) or (fig|717962.3.peg.1434) or (fig|717962.3.peg.900) or (fig|717962.3.peg.173) or (fig|717962.3.peg.158)) or ((fig|717962.3.peg.169) or (fig|717962.3.peg.1431)) or ((fig|717962.3.peg.2708) or (fig|717962.3.peg.2634) or (fig|717962.3.peg.2319) or (fig|717962.3.peg.899))

54. D methionine transport via ABC system (modelA_rxn05183_c0)
   H2O [cytosol_0] + ATP [cytosol_0] + D Methionine [extracellular_0] => ADP [cytosol_0] + Phosphate [cytosol_0] + H [cytosol_0] + D Methionine [cytosol_0]
   Genes: ((fig|717962.3.peg.2415) or (fig|717962.3.peg.585)) and ((fig|717962.3.peg.2416) or (fig|717962.3.peg.584)) and unknown gene

55. TRANS RXNBWI 115637cemaizeexpL ALPHA ALANINE (modelA_rxn05496_c0)
   L Alanine [extracellular_0] + H [extracellular_0] <=> L Alanine [cytosol_0] + H [cytosol_0]
   Genes: fig|717962.3.peg.611

56. Gly Cys ABC transporters (modelA_rxn12848_c0)
   H2O [cytosol_0] + ATP [cytosol_0] + Gly Cys [extracellular_0] => ADP [cytosol_0] + Phosphate [cytosol_0] + H [cytosol_0] + Gly Cys [cytosol_0]
   Genes: ((fig|717962.3.peg.2317) or (fig|717962.3.peg.2638) or (fig|717962.3.peg.2707) or (fig|717962.3.peg.2308) or (fig|717962.3.peg.2742) or (fig|717962.3.peg.174) or (fig|717962.3.peg.159) or (fig|717962.3.peg.901)) or ((fig|717962.3.peg.2705) or (fig|717962.3.peg.2636)) or ((fig|717962.3.peg.2741) or (fig|717962.3.peg.2309) or (fig|717962.3.peg.2706) or (fig|717962.3.peg.2637) or (fig|717962.3.peg.2318) or (fig|717962.3.peg.1434) or (fig|717962.3.peg.900) or (fig|717962.3.peg.173) or (fig|717962.3.peg.158)) or ((fig|717962.3.peg.169) or (fig|717962.3.peg.1431)) or ((fig|717962.3.peg.2708) or (fig|717962.3.peg.2634) or (fig|717962.3.peg.2319) or (fig|717962.3.peg.899))

57. TRANS RXN 206ce (modelA_rxn05202_c0)
   H [extracellular_0] + XAN [extracellular_0] <=> H [cytosol_0] + XAN [cytosol_0]
   Genes: fig|717962.3.peg.436

58. NADH dehydrogenase ubiquinone 8 35 protons (modelA_rxn10122_c0)
   NADH [cytosol_0] + 4.5 H [cytosol_0] + Ubiquinone 8 [cytosol_0] <=> NAD [cytosol_0] + 3.5 H [extracellular_0] + Ubiquinol 8 [cytosol_0]
   Genes: (fig|717962.3.peg.101) or (unknown gene and ((fig|717962.3.peg.1498) or (fig|717962.3.peg.1497)) and unknown genes

59. oligopeptide transporting ATPase (modelA_rxn05547_c0)
   H2O [cytosol_0] + ATP [cytosol_0] + Gly Gln [extracellular_0] => ADP [cytosol_0] + Phosphate [cytosol_0] + H [cytosol_0] + Gly Gln [cytosol_0]
   Genes: ((fig|717962.3.peg.2317) or (fig|717962.3.peg.2638) or (fig|717962.3.peg.2707) or (fig|717962.3.peg.2308) or (fig|717962.3.peg.2742) or (fig|717962.3.peg.174) or (fig|717962.3.peg.159) or (fig|717962.3.peg.901)) or ((fig|717962.3.peg.2705) or (fig|717962.3.peg.2636)) or ((fig|717962.3.peg.2741) or (fig|717962.3.peg.2309) or (fig|717962.3.peg.2706) or (fig|717962.3.peg.2637) or (fig|717962.3.peg.2318) or (fig|717962.3.peg.1434) or (fig|717962.3.peg.900) or (fig|717962.3.peg.173) or (fig|717962.3.peg.158)) or ((fig|717962.3.peg.169) or (fig|717962.3.peg.1431)) or ((fig|717962.3.peg.2708) or (fig|717962.3.peg.2634) or (fig|717962.3.peg.2319) or (fig|717962.3.peg.899))

60. L arabinose transport via ABC system (modelA_rxn05173_c0)
   H2O [cytosol_0] + ATP [cytosol_0] + L Arabinose [extracellular_0] => ADP [cytosol_0] + Phosphate [cytosol_0] + H [cytosol_0] + L Arabinose [cytosol_0]
   Genes: unknown genes and (fig|717962.3.peg.607)) or (fig|717962.3.peg.1458)

61. ATP phosphohydrolase vitamin B12 importing (modelA_rxn05515_c0)
   H2O [cytosol_0] + ATP [cytosol_0] + Vitamin B12r [extracellular_0] => ADP [cytosol_0] + Phosphate [cytosol_0] + H [cytosol_0] + Vitamin B12r [cytosol_0]
   Genes: (fig|717962.3.peg.837) and (fig|717962.3.peg.836) and (fig|717962.3.peg.835)

62. D alanine transport via proton symport (modelA_rxn05494_c0)
   H [extracellular_0] + D Alanine [extracellular_0] <=> H [cytosol_0] + D Alanine [cytosol_0]
   Genes: fig|717962.3.peg.611

63. F1 ATPase (modelA_rxn10042_c0)
   ADP [cytosol_0] + Phosphate [cytosol_0] + 4 H [extracellular_0] <=> H2O [cytosol_0] + ATP [cytosol_0] + 3 H [cytosol_0]
   Genes: unknown gene and ((fig|717962.3.peg.547) or (fig|717962.3.peg.1190)) and ((fig|717962.3.peg.1191) or (fig|717962.3.peg.546) or (fig|717962.3.peg.545)) and (fig|717962.3.peg.541) and ((fig|717962.3.peg.550) or (fig|717962.3.peg.1187)) and ((fig|717962.3.peg.549) or (fig|717962.3.peg.1188)) and ((fig|717962.3.peg.1189) or (fig|717962.3.peg.548)) and unknown gene and ((fig|717962.3.peg.1186) or (fig|717962.3.peg.551))

64. monosaccharide transporting ATPase (modelA_rxn05549_c0)
   H2O [cytosol_0] + ATP [cytosol_0] + Thyminose [extracellular_0] => ADP [cytosol_0] + Phosphate [cytosol_0] + H [cytosol_0] + Thyminose [cytosol_0]
   Genes: unknown gene and (fig|717962.3.peg.2360) and (fig|717962.3.peg.2650) and unknown gene

65. TRANS RXNAVI 26732cebrachyexpCPD 3609 (modelA_rxn05170_c0)
   H2O [cytosol_0] + ATP [cytosol_0] + Maltose [extracellular_0] => ADP [cytosol_0] + Phosphate [cytosol_0] + H [cytosol_0] + Maltose [cytosol_0]
   Genes: unknown genes and (fig|717962.3.peg.607)) or (fig|717962.3.peg.1458)

66. acetoacetate transport via proton symport (modelA_rxn05484_c0)
   H [extracellular_0] + Acetoacetate [extracellular_0] <=> H [cytosol_0] + Acetoacetate [cytosol_0]
   Genes: RefSeq_._717962_._3_._FP929038_._CDS_._3331964_._3333328_._rev

67. Butyrate transport via proton symport reversible (modelA_rxn05683_c0)
   H [extracellular_0] + Butyrate [extracellular_0] <=> H [cytosol_0] + Butyrate [cytosol_0]
   Genes: RefSeq_._717962_._3_._FP929038_._CDS_._3331964_._3333328_._rev

68. L lactate reversible transport via proton symport (modelA_rxn05602_c0)
   H [extracellular_0] + L Lactate [extracellular_0] <=> H [cytosol_0] + L Lactate [cytosol_0]
   Genes: (fig|717962.3.peg.2411) or (fig|717962.3.peg.1416) or (fig|717962.3.peg.1352) or (fig|717962.3.peg.1010) or RefSeq.717962.3.FP929038.CDS.2546092.2547792.fwd

69. formate transport in via proton symport (modelA_rxn05559_c0)
   Formate [extracellular_0] + H [extracellular_0] <=> Formate [cytosol_0] + H [cytosol_0]
   Genes: fig|717962.3.peg.2832

70. Gly Try ABC transporters (modelA_rxn12851_c0)
   H2O [cytosol_0] + ATP [cytosol_0] + Gly Tyr [extracellular_0] => ADP [cytosol_0] + Phosphate [cytosol_0] + H [cytosol_0] + Gly Tyr [cytosol_0]
   Genes: ((fig|717962.3.peg.2317) or (fig|717962.3.peg.2638) or (fig|717962.3.peg.2707) or (fig|717962.3.peg.2308) or (fig|717962.3.peg.2742) or (fig|717962.3.peg.174) or (fig|717962.3.peg.159) or (fig|717962.3.peg.901)) or ((fig|717962.3.peg.2705) or (fig|717962.3.peg.2636)) or ((fig|717962.3.peg.2741) or (fig|717962.3.peg.2309) or (fig|717962.3.peg.2706) or (fig|717962.3.peg.2637) or (fig|717962.3.peg.2318) or (fig|717962.3.peg.1434) or (fig|717962.3.peg.900) or (fig|717962.3.peg.173) or (fig|717962.3.peg.158)) or ((fig|717962.3.peg.169) or (fig|717962.3.peg.1431)) or ((fig|717962.3.peg.2708) or (fig|717962.3.peg.2634) or (fig|717962.3.peg.2319) or (fig|717962.3.peg.899))

71. ATP phosphohydrolase ferric ion transporting (modelA_rxn05195_c0)
   H2O [cytosol_0] + ATP [cytosol_0] + fe3 [extracellular_0] => ADP [cytosol_0] + Phosphate [cytosol_0] + H [cytosol_0] + fe3 [cytosol_0]
   Genes: unknown gene

72. Glycine betaine transport via proton symport reversible (modelA_rxn05579_c0)
   H [extracellular_0] + BET [extracellular_0] <=> H [cytosol_0] + BET [cytosol_0]
   Genes: RefSeq.717962.3.FP929038.CDS.436565.438100.fwd or (fig|717962.3.peg.226)

73. cobalt Co2 transport via diffusion extracellular to periplasm (modelA_rxn10474_c0)
   Co2 [cytosol_0] <=> Co2 [extracellular_0]
   Genes: fig|717962.3.peg.2224

74. L methionine S oxide transport via ABC system (modelA_rxn05613_c0)
   H2O [cytosol_0] + ATP [cytosol_0] + L Methionine S oxide [extracellular_0] => ADP [cytosol_0] + Phosphate [cytosol_0] + H [cytosol_0] + L Methionine S oxide [cytosol_0]
   Genes: ((fig|717962.3.peg.2415) or (fig|717962.3.peg.585)) and ((fig|717962.3.peg.2416) or (fig|717962.3.peg.584)) and unknown gene

75. Mercury Hg2 ABC transporter periplasm (modelA_rxn10343_c0)
   H2O [cytosol_0] + ATP [cytosol_0] + Hg2 [cytosol_0] => ADP [cytosol_0] + Phosphate [cytosol_0] + H [cytosol_0] + Hg2 [extracellular_0]
   Genes: (fig|717962.3.peg.2139) or (fig|717962.3.peg.38) or (fig|717962.3.peg.3093) or (fig|717962.3.peg.452) or (fig|717962.3.peg.81)

76. EX Hg2 (modelA_EX_cpd00531_e0)
   Hg2 [extracellular_0] <=> Hg2+ [compartment u]

77. EX Hg2 (modelB_EX_cpd00531_e0)
   Hg2 [extracellular_0] <=> Hg2+ [compartment u]

78. oligopeptide transporting ATPase (modelA_rxn05544_c0)
   H2O [cytosol_0] + ATP [cytosol_0] + Ala Leu [extracellular_0] => ADP [cytosol_0] + Phosphate [cytosol_0] + H [cytosol_0] + Ala Leu [cytosol_0]
   Genes: ((fig|717962.3.peg.2317) or (fig|717962.3.peg.2638) or (fig|717962.3.peg.2707) or (fig|717962.3.peg.2308) or (fig|717962.3.peg.2742) or (fig|717962.3.peg.174) or (fig|717962.3.peg.159) or (fig|717962.3.peg.901)) or ((fig|717962.3.peg.2705) or (fig|717962.3.peg.2636)) or ((fig|717962.3.peg.2741) or (fig|717962.3.peg.2309) or (fig|717962.3.peg.2706) or (fig|717962.3.peg.2637) or (fig|717962.3.peg.2318) or (fig|717962.3.peg.1434) or (fig|717962.3.peg.900) or (fig|717962.3.peg.173) or (fig|717962.3.peg.158)) or ((fig|717962.3.peg.169) or (fig|717962.3.peg.1431)) or ((fig|717962.3.peg.2708) or (fig|717962.3.peg.2634) or (fig|717962.3.peg.2319) or (fig|717962.3.peg.899))

79. nitrate transporting ATPase (modelA_rxn05171_c0)
   H2O [cytosol_0] + ATP [cytosol_0] + Nitrate [extracellular_0] => ADP [cytosol_0] + Phosphate [cytosol_0] + H [cytosol_0] + Nitrate [cytosol_0]
   Genes: RefSeq_._717962_._3_._FP929038_._CDS_._1392712_._1393812_._rev or RefSeq_._717962_._3_._FP929038_._CDS_._1375089_._1376183_._fwd or RefSeq_._717962_._3_._FP929038_._CDS_._3338253_._3339254_._rev

80. Nitrate reductase Ubiquinol 8 periplasm (modelA_rxn10120_c0)
   2 H [cytosol_0] + Nitrate [cytosol_0] + Ubiquinol 8 [cytosol_0] => H2O [cytosol_0] + 2 H [extracellular_0] + Nitrite [cytosol_0] + Ubiquinone 8 [cytosol_0]
   Genes: unknown genes and (fig|717962.3.peg.3210) and unknown gene

81. oligopeptide transporting ATPase (modelA_rxn05537_c0)
   H2O [cytosol_0] + ATP [cytosol_0] + gly asp L [extracellular_0] => ADP [cytosol_0] + Phosphate [cytosol_0] + H [cytosol_0] + gly asp L [cytosol_0]
   Genes: ((fig|717962.3.peg.2317) or (fig|717962.3.peg.2638) or (fig|717962.3.peg.2707) or (fig|717962.3.peg.2308) or (fig|717962.3.peg.2742) or (fig|717962.3.peg.174) or (fig|717962.3.peg.159) or (fig|717962.3.peg.901)) or ((fig|717962.3.peg.2705) or (fig|717962.3.peg.2636)) or ((fig|717962.3.peg.2741) or (fig|717962.3.peg.2309) or (fig|717962.3.peg.2706) or (fig|717962.3.peg.2637) or (fig|717962.3.peg.2318) or (fig|717962.3.peg.1434) or (fig|717962.3.peg.900) or (fig|717962.3.peg.173) or (fig|717962.3.peg.158)) or ((fig|717962.3.peg.169) or (fig|717962.3.peg.1431)) or ((fig|717962.3.peg.2708) or (fig|717962.3.peg.2634) or (fig|717962.3.peg.2319) or (fig|717962.3.peg.899))

82. TRANS RXNBWI 115572cemaizeexpHYPOXANTHINE (modelA_rxn05201_c0)
   H [extracellular_0] + HYXN [extracellular_0] <=> H [cytosol_0] + HYXN [cytosol_0]
   Genes: fig|717962.3.peg.43

83. Dipeptide transport via ABC system gly pro L (modelA_rxn05538_c0)
   H2O [cytosol_0] + ATP [cytosol_0] + gly pro L [extracellular_0] => ADP [cytosol_0] + Phosphate [cytosol_0] + H [cytosol_0] + gly pro L [cytosol_0]
   Genes: ((fig|717962.3.peg.2317) or (fig|717962.3.peg.2638) or (fig|717962.3.peg.2707) or (fig|717962.3.peg.2308) or (fig|717962.3.peg.2742) or (fig|717962.3.peg.174) or (fig|717962.3.peg.159) or (fig|717962.3.peg.901)) or ((fig|717962.3.peg.2705) or (fig|717962.3.peg.2636)) or ((fig|717962.3.peg.2741) or (fig|717962.3.peg.2309) or (fig|717962.3.peg.2706) or (fig|717962.3.peg.2637) or (fig|717962.3.peg.2318) or (fig|717962.3.peg.1434) or (fig|717962.3.peg.900) or (fig|717962.3.peg.173) or (fig|717962.3.peg.158)) or ((fig|717962.3.peg.169) or (fig|717962.3.peg.1431)) or ((fig|717962.3.peg.2708) or (fig|717962.3.peg.2634) or (fig|717962.3.peg.2319) or (fig|717962.3.peg.899))

84. sulfate transport in via proton symport (modelA_rxn05651_c0)
   Sulfate [extracellular_0] + H [extracellular_0] <=> Sulfate [cytosol_0] + H [cytosol_0]
   Genes: fig|717962.3.peg.2588

85. Gly Leu ABC transporters (modelA_rxn12849_c0)
   H2O [cytosol_0] + ATP [cytosol_0] + Gly Leu [extracellular_0] => ADP [cytosol_0] + Phosphate [cytosol_0] + H [cytosol_0] + Gly Leu [cytosol_0]
   Genes: ((fig|717962.3.peg.2317) or (fig|717962.3.peg.2638) or (fig|717962.3.peg.2707) or (fig|717962.3.peg.2308) or (fig|717962.3.peg.2742) or (fig|717962.3.peg.174) or (fig|717962.3.peg.159) or (fig|717962.3.peg.901)) or ((fig|717962.3.peg.2705) or (fig|717962.3.peg.2636)) or ((fig|717962.3.peg.2741) or (fig|717962.3.peg.2309) or (fig|717962.3.peg.2706) or (fig|717962.3.peg.2637) or (fig|717962.3.peg.2318) or (fig|717962.3.peg.1434) or (fig|717962.3.peg.900) or (fig|717962.3.peg.173) or (fig|717962.3.peg.158)) or ((fig|717962.3.peg.169) or (fig|717962.3.peg.1431)) or ((fig|717962.3.peg.2708) or (fig|717962.3.peg.2634) or (fig|717962.3.peg.2319) or (fig|717962.3.peg.899))

86. nonpolar amino acid transporting ATPase (modelA_rxn05179_c0)
   H2O [cytosol_0] + ATP [cytosol_0] + L Isoleucine [extracellular_0] => ADP [cytosol_0] + Phosphate [cytosol_0] + H [cytosol_0] + L Isoleucine [cytosol_0]
   Genes: (fig|717962.3.peg.1154) or (fig|717962.3.peg.1150) or (fig|717962.3.peg.1152) or (fig|717962.3.peg.1153) or (fig|717962.3.peg.1151)

87. Biotin ABC transporter (modelA_rxn05223_c0)
   H2O [cytosol_0] + ATP [cytosol_0] + BIOT [extracellular_0] => ADP [cytosol_0] + Phosphate [cytosol_0] + H [cytosol_0] + BIOT [cytosol_0]
   Genes: fig|717962.3.peg.3110

88. ABC type manganese permease complex (modelA_rxn05149_c0)
   H2O [cytosol_0] + ATP [cytosol_0] + Mn2 [extracellular_0] => ADP [cytosol_0] + Phosphate [cytosol_0] + Mn2 [cytosol_0] + H [cytosol_0]
   Genes: unknown genes and (fig|717962.3.peg.1125)

89. TRANS RXNAVI 26568ce (modelA_rxn05468_c0)
   O2 [extracellular_0] <=> O2 [cytosol_0]
   Genes: unknown gene

90. Vitamin ABC transport (modelA_rxn05187_c0)
   H2O [cytosol_0] + ATP [cytosol_0] + Vitamin B12 [extracellular_0] => ADP [cytosol_0] + Phosphate [cytosol_0] + H [cytosol_0] + Vitamin B12 [cytosol_0]
   Genes: (fig|717962.3.peg.837) and (fig|717962.3.peg.836) and (fig|717962.3.peg.835)

91. TRANS RXN 99cp (modelA_rxn09692_c0)
   H [extracellular_0] + Choline [extracellular_0] <=> H [cytosol_0] + Choline [cytosol_0]
   Genes: RefSeq_._717962_._3_._FP929038_._CDS_._436565_._438100_._fwd

92. Dipeptide transport via ABC system gly glu (modelA_rxn05534_c0)
   H2O [cytosol_0] + ATP [cytosol_0] + gly glu L [extracellular_0] => ADP [cytosol_0] + Phosphate [cytosol_0] + H [cytosol_0] + gly glu L [cytosol_0]
   Genes: ((fig|717962.3.peg.2317) or (fig|717962.3.peg.2638) or (fig|717962.3.peg.2707) or (fig|717962.3.peg.2308) or (fig|717962.3.peg.2742) or (fig|717962.3.peg.174) or (fig|717962.3.peg.159) or (fig|717962.3.peg.901)) or ((fig|717962.3.peg.2705) or (fig|717962.3.peg.2636)) or ((fig|717962.3.peg.2741) or (fig|717962.3.peg.2309) or (fig|717962.3.peg.2706) or (fig|717962.3.peg.2637) or (fig|717962.3.peg.2318) or (fig|717962.3.peg.1434) or (fig|717962.3.peg.900) or (fig|717962.3.peg.173) or (fig|717962.3.peg.158)) or ((fig|717962.3.peg.169) or (fig|717962.3.peg.1431)) or ((fig|717962.3.peg.2708) or (fig|717962.3.peg.2634) or (fig|717962.3.peg.2319) or (fig|717962.3.peg.899))

93. TRANS RXNBWI 115637cemaizeexpVAL (modelA_rxn05669_c0)
   H [extracellular_0] + L Valine [extracellular_0] <=> H [cytosol_0] + L Valine [cytosol_0]
   Genes: fig|717962.3.peg.578

94. oligopeptide transporting ATPase (modelA_rxn05540_c0)
   H2O [cytosol_0] + ATP [cytosol_0] + Ala Gln [extracellular_0] => ADP [cytosol_0] + Phosphate [cytosol_0] + H [cytosol_0] + Ala Gln [cytosol_0]
   Genes: ((fig|717962.3.peg.2317) or (fig|717962.3.peg.2638) or (fig|717962.3.peg.2707) or (fig|717962.3.peg.2308) or (fig|717962.3.peg.2742) or (fig|717962.3.peg.174) or (fig|717962.3.peg.159) or (fig|717962.3.peg.901)) or ((fig|717962.3.peg.2705) or (fig|717962.3.peg.2636)) or ((fig|717962.3.peg.2741) or (fig|717962.3.peg.2309) or (fig|717962.3.peg.2706) or (fig|717962.3.peg.2637) or (fig|717962.3.peg.2318) or (fig|717962.3.peg.1434) or (fig|717962.3.peg.900) or (fig|717962.3.peg.173) or (fig|717962.3.peg.158)) or ((fig|717962.3.peg.169) or (fig|717962.3.peg.1431)) or ((fig|717962.3.peg.2708) or (fig|717962.3.peg.2634) or (fig|717962.3.peg.2319) or (fig|717962.3.peg.899))

95. Uracil permease (modelA_rxn05197_c0)
   H [extracellular_0] + Uracil [extracellular_0] <=> H [cytosol_0] + Uracil [cytosol_0]
   Genes: fig|717962.3.peg.978

96. Dipeptide transport via ABC system met ala (modelA_rxn05536_c0)
   H2O [cytosol_0] + ATP [cytosol_0] + met L ala L [extracellular_0] => ADP [cytosol_0] + Phosphate [cytosol_0] + H [cytosol_0] + met L ala L [cytosol_0]
   Genes: ((fig|717962.3.peg.2317) or (fig|717962.3.peg.2638) or (fig|717962.3.peg.2707) or (fig|717962.3.peg.2308) or (fig|717962.3.peg.2742) or (fig|717962.3.peg.174) or (fig|717962.3.peg.159) or (fig|717962.3.peg.901)) or ((fig|717962.3.peg.2705) or (fig|717962.3.peg.2636)) or ((fig|717962.3.peg.2741) or (fig|717962.3.peg.2309) or (fig|717962.3.peg.2706) or (fig|717962.3.peg.2637) or (fig|717962.3.peg.2318) or (fig|717962.3.peg.1434) or (fig|717962.3.peg.900) or (fig|717962.3.peg.173) or (fig|717962.3.peg.158)) or ((fig|717962.3.peg.169) or (fig|717962.3.peg.1431)) or ((fig|717962.3.peg.2708) or (fig|717962.3.peg.2634) or (fig|717962.3.peg.2319) or (fig|717962.3.peg.899))

97. nonpolar amino acid transporting ATPase (modelA_rxn05168_c0)
   H2O [cytosol_0] + ATP [cytosol_0] + L Valine [extracellular_0] => ADP [cytosol_0] + Phosphate [cytosol_0] + H [cytosol_0] + L Valine [cytosol_0]
   Genes: (fig|717962.3.peg.1154) or (fig|717962.3.peg.1150) or (fig|717962.3.peg.1152) or (fig|717962.3.peg.1153) or (fig|717962.3.peg.1151)